Cyanate Degradation (SMP0346038)

Organism: Morganella morganii subsp. morganii KT
Category: Metabolite Pathway / Metabolic
Propagated by homology from SMP0002111

Description:
The cyanate degradation pathway begins with the transportation of cyanate into the cytosol through a cynX transporter. Once inside the cytosol cyanate reacts with hydrogen carbonate and a hydrogen ion through a cyanase resulting in the release of carbon dioxide and carbamate. Carbamate reacts spontaneously with hydrogen resulting in the release of ammonium and carbon dioxide. Carbon dioxide reacts with water through carbonic anhydrase resulting in the release of hydrogen ion and hydrogen carbonate.